A KEGG organism pathway
Organism: Rhizobium sp. BT03 (Prokaryotes > Bacteria > Alphaproteobacteria > Rhizobium)
Genes are placed on KEGG's reference pathway by orthology. The organism may not use every step.
Only part of this genome's gene assignments is listed here.

[Reactions]
Formaldehyde => Formate. Formaldehyde + NAD+ + H2O <=> Formate + NADH + H+ (R00604, EC 1.2.1.46). Catalysed by glutathione-independent formaldehyde dehydrogenase: fdhA (QMO80_006185).
Acetylene => Ethylene. Acetylene + Reduced ferredoxin + 2 H+ + ATP + H2O <=> Ethylene + Oxidized ferredoxin + ADP + Orthophosphate (R05496, EC 1.18.6.1). Catalysed by nitrogenase molybdenum-iron protein alpha chain: nifD (QMO80_005545), nifD (QMO80_005646); nitrogenase iron protein NifH: nifH (QMO80_005546), nifH (QMO80_005599), nifH (QMO80_005647).

Name of this pathway: Chloroalkane and chloroalkene degradation - Rhizobium sp. BT03
KEGG pathway rhiz00625
Class: Metabolism > Xenobiotics biodegradation and metabolism
